Amino sugar and nucleotide sugar metabolism in Staphylococcus aureus subsp. aureus N315
Subsystem of Staphylococcus_aureus_subsp._aureus_N315_SEED_model (yw595/SEED), a genome-scale metabolic model of Staphylococcus aureus subsp. aureus N315. It holds 7 reactions and 7 genes.
The model file names no subsystems; reactions are grouped by the subsystem or pathway that their identifiers have in BiGG, VMH, KEGG or MetaCyc, so a group may be only a fragment of its pathway.

1. N-Acetylneuraminate pyruvate-lyase, EC 2.7.1.59, 4.1.3.3, 4.2.1.66
   Neu5Ac <=> Pyruvate + N-Acetyl-D-mannosamine  (cytosol)
   Genes: peg.311

2. ATP:N-acyl-D-mannosamine 6-phosphotransferase, EC 2.7.1.60
   ATP + N-Acetyl-D-mannosamine <=> ADP + N-Acetylmannosamine 6-phosphate  (cytosol)
   Genes: peg.731

3. N-Acetyl-D-glucosamine 6-phosphate 2-epimerase, EC 5.1.3.9
   N-Acetyl-D-glucosamine 6-phosphate <=> N-Acetylmannosamine 6-phosphate  (cytosol)
   Genes: peg.314

4. N-Acetyl-D-glucosamine-6-phosphate amidohydrolase, EC 3.5.1.25
   H2O + N-Acetyl-D-glucosamine 6-phosphate <=> Acetate + D-Glucosamine phosphate  (cytosol)
   Genes: peg.672

5. D-Glucosamine-6-phosphate ketol-isomerase(deaminating), EC 3.5.99.6
   H2O + D-Glucosamine phosphate => NH3 + D-fructose-6-phosphate  (cytosol)
   Genes: peg.541

6. D-Glucosamine 1-phosphate 1,6-phosphomutase, EC 5.4.2.2
   D-Glucosamine1-phosphate <=> D-Glucosamine phosphate  (cytosol)
   Genes: peg.2037

7. Acetyl-CoA:D-glucosamine-1-phosphate N-acetyltransferase, EC 2.3.1.4
   Acetyl-CoA + D-Glucosamine1-phosphate => CoA + H+ + N-Acetyl-D-glucosamine1-phosphate  (cytosol)
   Genes: peg.470